One subsystem of bigg_example (MGXlab/DNNGIOR), a genome-scale metabolic model of Helicobacter pylori UM084: 52 reactions and 43 genes.
The model file names no subsystems; reactions are grouped by the subsystem or pathway that their identifiers have in BiGG, VMH, KEGG or MetaCyc, so a group may be only a fragment of its pathway.

reaction | equation | compartment | EC | gene rule | PMID
Acetoin efflux  via ABC system | R Acetoin [cytosol] + ATP [cytosol] + H2O [cytosol] → R Acetoin [extracellular space] + ADP [cytosol] + H+ [cytosol] + Phosphate [cytosol] | several | - | fig_1355530_3_peg_371_N203_06380 and fig_1355530_3_peg_674_N203_06935 | -
Adenosine transport in via proton symport | Adenosine [extracellular space] + H+ [extracellular space] → Adenosine [cytosol] + H+ [cytosol] | several | - | fig_1355530_3_peg_441_N203_06745 | -
L-alanine transport via ABC system | L-Alanine [extracellular space] + ATP [cytosol] + H2O [cytosol] → ADP [cytosol] + L-Alanine [cytosol] + H+ [cytosol] + Phosphate [cytosol] | several | - | fig_1355530_3_peg_986_N203_01875 | -
L asparagine reversible transport via proton symport | L-Asparagine [extracellular space] + H+ [extracellular space] → L-Asparagine [cytosol] + H+ [cytosol] | several | - | fig_1355530_3_peg_1087_N203_08505 | -
L-aspartate transport via ABC system | L-Aspartate [extracellular space] + ATP [cytosol] + H2O [cytosol] → ADP [cytosol] + L-Aspartate [cytosol] + H+ [cytosol] + Phosphate [cytosol] | several | 3.6.3.21 | fig_1355530_3_peg_986_N203_01875 | -
L aspartate reversible transport via proton symport | L-Aspartate [extracellular space] + H+ [extracellular space] → L-Aspartate [cytosol] + H+ [cytosol] | several | - | fig_1355530_3_peg_1087_N203_08505 | -
Cobalt transport via ABC system | ATP [cytosol] + Co2+ [extracellular space] + H2O [cytosol] → ADP [cytosol] + Co2+ [cytosol] + H+ [cytosol] + Phosphate [cytosol] | several | - | fig_1355530_3_peg_860_N203_07930 | -
L-cysteine transport via ABC system | ATP [cytosol] + L-Cysteine [extracellular space] + H2O [cytosol] → ADP [cytosol] + L-Cysteine [cytosol] + H+ [cytosol] + Phosphate [cytosol] | several | 3.6.3.21 | fig_1355530_3_peg_986_N203_01875 or (fig_1355530_3_peg_150_N203_05250 and fig_1355530_3_peg_151_N203_05255) | -
Cytidine transport in via proton symport | Cytidine [extracellular space] + H+ [extracellular space] → Cytidine [cytosol] + H+ [cytosol] | several | - | fig_1355530_3_peg_441_N203_06745 | -
D-alanine transport via proton symport | D-Alanine [extracellular space] + H+ [extracellular space] → D-Alanine [cytosol] + H+ [cytosol] | several | - | fig_1355530_3_peg_153_N203_05265 | -
Dipeptide transport via ABC system  ala asp | Ala L asp L [extracellular space] + ATP [cytosol] + H2O [cytosol] → ADP [cytosol] + Ala L asp L [cytosol] + H+ [cytosol] + Phosphate [cytosol] | several | - | fig_1355530_3_peg_511_N203_00965 | -
Dipeptide transport via ABC system  met ala | ATP [cytosol] + H2O [cytosol] + Met L ala L C8H16N2O3S [extracellular space] → ADP [cytosol] + H+ [cytosol] + Met L ala L C8H16N2O3S [cytosol] + Phosphate [cytosol] | several | - | fig_1355530_3_peg_511_N203_00965 | -
Dipeptide transport via ABC system  gly asp | ATP [cytosol] + Gly asp L [extracellular space] + H2O [cytosol] → ADP [cytosol] + Gly asp L [cytosol] + H+ [cytosol] + Phosphate [cytosol] | several | - | fig_1355530_3_peg_511_N203_00965 | -
Dipeptide transport via ABC system  gly pro L | ATP [cytosol] + Gly pro L C7H12N2O3 [extracellular space] + H2O [cytosol] → ADP [cytosol] + Gly pro L C7H12N2O3 [cytosol] + H+ [cytosol] + Phosphate [cytosol] | several | - | fig_1355530_3_peg_511_N203_00965 | -
Dipeptide transport via ABC system  cgly | ATP [cytosol] + Cys Gly [extracellular space] + H2O [cytosol] → ADP [cytosol] + Cys Gly [cytosol] + H+ [cytosol] + Phosphate [cytosol] | several | - | fig_1355530_3_peg_511_N203_00965 | -
Dipeptide transport via ABC system  gly asn | ATP [cytosol] + Gly asn L [extracellular space] + H2O [cytosol] → ADP [cytosol] + Gly asn L [cytosol] + H+ [cytosol] + Phosphate [cytosol] | several | - | fig_1355530_3_peg_511_N203_00965 | -
D-serine transport via proton symport | H+ [extracellular space] + D-Serine [extracellular space] → H+ [cytosol] + D-Serine [cytosol] | several | - | fig_1355530_3_peg_153_N203_05265 | -
Iron (II) transport via ABC system | ATP [cytosol] + Fe2+ [extracellular space] + H2O [cytosol] → ADP [cytosol] + Fe2+ [cytosol] + H+ [cytosol] + Phosphate [cytosol] | several | - | fig_1355530_3_peg_1532_N203_04470 or fig_1355530_3_peg_758_N203_07385 | -
Iron (III) transport via ABC system | ATP [cytosol] + Iron (Fe3+) [extracellular space] + H2O [cytosol] → ADP [cytosol] + Iron (Fe3+) [cytosol] + H+ [cytosol] + Phosphate [cytosol] | several | 3.6.3.30 | fig_1355530_3_peg_1133_N203_02505 or fig_1355530_3_peg_1134_N203_02510 or fig_1355530_3_peg_654_N203_01705 | -
Iron  III  dicitrate transport via ABC system | ATP [cytosol] + 2 Citrate [extracellular space] + Iron (Fe3+) [extracellular space] + H2O [cytosol] → ADP [cytosol] + 2 Citrate [cytosol] + Iron (Fe3+) [cytosol] + H+ [cytosol] + Phosphate [cytosol] | several | - | fig_1355530_3_peg_1069_N203_02285 or fig_1355530_3_peg_1531_N203_04465 or fig_1355530_3_peg_728_N203_07235 or (fig_1355530_3_peg_952_N203_08395 and fig_1355530_3_peg_953_N203_08400) | -
D galactose transport in via proton symport | D-Galactose [extracellular space] + H+ [extracellular space] → D-Galactose [cytosol] + H+ [cytosol] | several | - | fig_1355530_3_peg_430_N203_06695 | -
L-glutamine transport via ABC system | ATP [cytosol] + L-Glutamine [extracellular space] + H2O [cytosol] → ADP [cytosol] + L-Glutamine [cytosol] + H+ [cytosol] + Phosphate [cytosol] | several | 3.6.3.21 | fig_1355530_3_peg_66_N203_00315 or fig_1355530_3_peg_986_N203_01875 or (fig_1355530_3_peg_150_N203_05250 and fig_1355530_3_peg_151_N203_05255 and fig_1355530_3_peg_986_N203_01875) or (fig_1355530_3_peg_425_N203_06670 and fig_1355530_3_peg_426_N203_06675 and fig_1355530_3_peg_427_N203_06680 and fig_1355530_3_peg_428_N203_06685) | -
L-glutamate transport via ABC system | ATP [cytosol] + L-Glutamate [extracellular space] + H2O [cytosol] → ADP [cytosol] + L-Glutamate [cytosol] + H+ [cytosol] + Phosphate [cytosol] | several | 3.6.3.21 | fig_1355530_3_peg_986_N203_01875 | -
L glutamate transport via proton symport  reversible | L-Glutamate [extracellular space] + H+ [extracellular space] → L-Glutamate [cytosol] + H+ [cytosol] | several | - | fig_1355530_3_peg_1030_N203_02080 | -
Glycine betaine transport via ABC system | ATP [cytosol] + Glycine betaine [extracellular space] + H2O [cytosol] → ADP [cytosol] + Glycine betaine [cytosol] + H+ [cytosol] + Phosphate [cytosol] | several | - | fig_1355530_3_peg_986_N203_01875 | -
H2s transport (diffusion) | Hydrogen sulfide [cytosol] ⇌ Hydrogen sulfide [extracellular space] | several | - | none (spontaneous) | -
Na+/succinate symporter | Sodium [extracellular space] + Succinate [extracellular space] → Sodium [cytosol] + Succinate [cytosol] | several | - | fig_1355530_3_peg_101_N203_00485 | -
L-isoleucine transport via ABC system | ATP [cytosol] + H2O [cytosol] + L-Isoleucine [extracellular space] → ADP [cytosol] + H+ [cytosol] + L-Isoleucine [cytosol] + Phosphate [cytosol] | several | - | fig_1355530_3_peg_986_N203_01875 | -
L isoleucine reversible transport via proton symport | H+ [extracellular space] + L-Isoleucine [extracellular space] → H+ [cytosol] + L-Isoleucine [cytosol] | several | - | fig_1355530_3_peg_304_N203_06050 and fig_1355530_3_peg_305_N203_06055 | -
L-leucine transport via ABC system | ATP [cytosol] + H2O [cytosol] + L-Leucine [extracellular space] → ADP [cytosol] + H+ [cytosol] + L-Leucine [cytosol] + Phosphate [cytosol] | several | - | fig_1355530_3_peg_986_N203_01875 | -
L leucine reversible transport via proton symport | H+ [extracellular space] + L-Leucine [extracellular space] → H+ [cytosol] + L-Leucine [cytosol] | several | - | fig_1355530_3_peg_304_N203_06050 and fig_1355530_3_peg_305_N203_06055 | -
L malate reversible transport via proton symport | H+ [extracellular space] + L-Malate [extracellular space] → H+ [cytosol] + L-Malate [cytosol] | several | - | fig_1355530_3_peg_1087_N203_08505 | -
D-methionine transport via ABC system | ATP [cytosol] + H2O [cytosol] + D-Methionine [extracellular space] → ADP [cytosol] + H+ [cytosol] + D-Methionine [cytosol] + Phosphate [cytosol] | several | - | fig_1355530_3_peg_1149_N203_02585 or fig_1355530_3_peg_371_N203_06380 or (fig_1355530_3_peg_1136_N203_02520 and fig_1355530_3_peg_986_N203_01875) | -
L methionine S oxide transport via ABC system | ATP [cytosol] + H2O [cytosol] + L Methionine S oxide [extracellular space] → ADP [cytosol] + H+ [cytosol] + L Methionine S oxide [cytosol] + Phosphate [cytosol] | several | - | fig_1355530_3_peg_371_N203_06380 | -
L-methionine transport via ABC system | ATP [cytosol] + H2O [cytosol] + L-Methionine [extracellular space] → ADP [cytosol] + H+ [cytosol] + L-Methionine [cytosol] + Phosphate [cytosol] | several | - | fig_1355530_3_peg_1149_N203_02585 or fig_1355530_3_peg_371_N203_06380 or fig_1355530_3_peg_986_N203_01875 | -
Na+/fumarate symporter | Fumarate [extracellular space] + Sodium [extracellular space] → Fumarate [cytosol] + Sodium [cytosol] | several | - | fig_1355530_3_peg_101_N203_00485 | -
Manganese transport via ABC system | ATP [cytosol] + H2O [cytosol] + Manganese [extracellular space] → ADP [cytosol] + H+ [cytosol] + Manganese [cytosol] + Phosphate [cytosol] | several | 3.6.3.35 | fig_1355530_3_peg_1549_N203_04555 | -
Molybdate transport via ABC system | ATP [cytosol] + H2O [cytosol] + Molybdate [extracellular space] → ADP [cytosol] + H+ [cytosol] + Molybdate [cytosol] + Phosphate [cytosol] | several | 3.6.3.29 | fig_1355530_3_peg_654_N203_01705 | -
Nickel transport via ABC system | ATP [cytosol] + H2O [cytosol] + Nickel [extracellular space] → ADP [cytosol] + H+ [cytosol] + Nickel [cytosol] + Phosphate [cytosol] | several | 3.6.3.24 | fig_1355530_3_peg_1148_N203_02580 and fig_1355530_3_peg_574_N203_01285 | -
L-proline transport via ABC system | ATP [cytosol] + H2O [cytosol] + L-Proline [extracellular space] → ADP [cytosol] + H+ [cytosol] + Phosphate [cytosol] + L-Proline [cytosol] | several | - | fig_1355530_3_peg_986_N203_01875 or (fig_1355530_3_peg_739_N203_07295 and fig_1355530_3_peg_740_N203_07300) | -
Putrescine transport via ABC system | ATP [cytosol] + H2O [cytosol] + Putrescine [extracellular space] → ADP [cytosol] + H+ [cytosol] + Phosphate [cytosol] + Putrescine [cytosol] | several | 3.6.3.31 | fig_1355530_3_peg_654_N203_01705 | -
Tripeptide transport | ATP [cytosol] + H2O [cytosol] + Serine-glutamine-glycine tripeptide [extracellular space] → ADP [cytosol] + H+ [cytosol] + Phosphate [cytosol] + Serine-glutamine-glycine tripeptide [cytosol] | several | - | fig_1355530_3_peg_511_N203_00965 | -
L serine reversible transport via proton symport | H+ [extracellular space] + L-Serine [extracellular space] → H+ [cytosol] + L-Serine [cytosol] | several | - | fig_1355530_3_peg_16_N203_00075 | -
Spermidine transport via ABC system | ATP [cytosol] + H2O [cytosol] + Spermidine [extracellular space] → ADP [cytosol] + H+ [cytosol] + Phosphate [cytosol] + Spermidine [cytosol] | several | 3.6.3.31 | fig_1355530_3_peg_654_N203_01705 | -
Thymidine transport in via proton symport | H+ [extracellular space] + Thymidine [extracellular space] → H+ [cytosol] + Thymidine [cytosol] | several | - | fig_1355530_3_peg_441_N203_06745 | -
Thiosulfate transport via ABC system | ATP [cytosol] + H2O [cytosol] + Thiosulfate [extracellular space] → ADP [cytosol] + H+ [cytosol] + Phosphate [cytosol] + Thiosulfate [cytosol] | several | 3.6.3.25 | fig_1355530_3_peg_654_N203_01705 | -
L-valine transport via ABC system | ATP [cytosol] + H2O [cytosol] + L-Valine [extracellular space] → ADP [cytosol] + H+ [cytosol] + Phosphate [cytosol] + L-Valine [cytosol] | several | - | fig_1355530_3_peg_986_N203_01875 | -
L valine reversible transport via proton symport | H+ [extracellular space] + L-Valine [extracellular space] → H+ [cytosol] + L-Valine [cytosol] | several | - | fig_1355530_3_peg_304_N203_06050 and fig_1355530_3_peg_305_N203_06055 | -
D-xylose transport via ABC system | ATP [cytosol] + H2O [cytosol] + D-Xylose [extracellular space] → ADP [cytosol] + H+ [cytosol] + Phosphate [cytosol] + D-Xylose [cytosol] | several | - | fig_1355530_3_peg_511_N203_00965 and fig_1355530_3_peg_512_N203_00970 | -
Zinc transport via ABC system | ATP [cytosol] + H2O [cytosol] + Zinc [extracellular space] → ADP [cytosol] + H+ [cytosol] + Phosphate [cytosol] + Zinc [cytosol] | several | 3.6.3.5 | fig_1355530_3_peg_711_N203_07155 | -
Copper transport via ABC system | ATP [cytosol] + Copper [extracellular space] + H2O [cytosol] → ADP [cytosol] + Copper [cytosol] + H+ [cytosol] + Phosphate [cytosol] | several | 3.6.3.4 | fig_1355530_3_peg_579_N203_01310 | -
Copper export via ATPase | ATP [cytosol] + Copper [cytosol] + H2O [cytosol] → ADP [cytosol] + Copper [extracellular space] + H+ [cytosol] + Phosphate [cytosol] | several | 3.6.3.4 | fig_1355530_3_peg_1027_N203_02065 or fig_1355530_3_peg_578_N203_01305 | -

Subsystem: Transport